One subsystem of AGORA2 Helicobacter pylori R056a, a genome-scale metabolic model of Helicobacter pylori R056a, version 2.01: 6 reactions and 7 genes.
Reactions are grouped by the subsystem they have in other AGORA2 strains.

1. L-arabinose isomerase, EC 5.3.1.4
   L-arabinose <=> L-Ribulose  (cytoplasm)
   Genes: OUS_RS03955

2. 2-dehydro-3-deoxygluconokinase, EC 2.7.1.178, 2.7.1.45
   2-Dehydro-3-deoxy-D-gluconate + ATP => 2-Dehydro-3-deoxy-D-gluconate 6-phosphate + ADP + H+  (cytoplasm)
   Genes: OUS_RS08380

3. D ribose aldose ketose isomerase
   D-ribose <=> D-ribulose  (cytoplasm)
   Genes: OUS_RS10020

4. D-Galactono-1,4-lactone hydroxyacylhydrolase
   gamma-D-Galactonolactone + H2O <=> D-Galactonate + H+  (cytoplasm)
   Genes: WP_000173983.1

5. L-ribulose-5-phosphate 3-epimerase
   L-Ribulose 5-phosphate <=> L-Xylulose 5-phosphate  (cytoplasm)
   Genes: 1145118.3.210_38.peg

6. xylose isomerase, EC 5.3.1.5
   aldehydo-D-xylose <=> D-xylulose  (cytoplasm)
   Genes: WP_000957565.1 or OUS_RS09380

Subsystem: Pentose and glucuronate interconversions